Oscillatoria-nigro-viridis (paromita98/RECONSTRUCTION-OF-GENOME-SCALE-METABOLIC-MODEL): tetrahydromethanopterin biosynthesis
Organism: an organism or community that the file does not name
4 reactions and 1 gene.

1. chorismate pyruvate-lyase (4-hydroxybenzoate-forming) (rxn00966_c0), EC 4.1.3.40
   Chorismate => Pyruvate + 4-Hydroxybenzoate  (cytosol)
   Genes: NC_019729_1_5421535_5421137
   KEGG R01302; MetaNetX MNXR96711

2. 2-amino-4-hydroxy-6-(D-erythro-1,2,3-trihydroxypropyl)-7,8-dihydropteridine glycolaldehyde-lyase (rxn02504_c0), EC 4.1.2.25
   Dihydroneopterin => Glycolaldehyde + 6-hydroxymethyl dihydropterin  (cytosol)
   MetaNetX MNXR97415

3. ATP:2-amino-4-hydroxy-6-hydroxymethyl-7,8-dihydropteridine 6'-pyrophosphotransferase (rxn02503_c0), EC 2.7.6.3
   ATP + 6-hydroxymethyl dihydropterin => H+ + AMP + 2-Amino-4-hydroxy-6-hydroxymethyl-7-8-dihydropteridinediphosphate  (cytosol)
   KEGG R03503; MetaNetX MNXR100694

4. 2-amino-4-hydroxy-6-hydroxymethyldihydropteridine diphosphokinase (rxn45543_c0), EC 2.7.6.3
   ATP + 2-amino-6-[1-hydroxyethyl]-7-methyl-7,8-dihydropterin => 2 H+ + AMP + [1-(2-amino-7-methyl-4-oxo-7,8-dihydro-3H-pteridin-6-yl)]ethyl diphosphate  (cytosol)